Organism: Saccharomyces cerevisiae
Category: Metabolite Pathway / Metabolic

## Summary
The biosynthesis of cardiolipin (CL) begins in the endoplasmic reticulum. Glycerone phosphate interacts with an NADPH resulting in the release of NADP and glycerol 3-phosphate. Glycerol 3-phosphate reacts with glycerol-3-phosphate O-acyltransferase resulting in the release of 1-acyl-sn-glycerol 3-phosphate (lysophosphatidic acid or LysoPA). The resulting compound reacts with an acyl-CoA via lysophosphatidate acyltransferase, resulting in the release of a phosphatidic acid (PA or 1,2-diacyl-sn-glycerol 3-phosphate). Phosphatidic acid is transported to the mitochondrial outer membrane. Once in, it gets transported into the mitochondrial inner membrane. The phosphatidic acid reacts with cytidine triphosphate through a phosphatidate cytidyltransferase resulting in the release of a CDP-diacylglycerol (CDP-DG). The resulting compound reacts with a glycerol 3-phosphate through a CDP-diacylglycerol-glycerol-3-phosphate 3-phosphatidyltransferase resulting in the release of cytidine monophosphate and phosphatidylglycerophosphate (PGP). PGP reacts with phosphatidylglycerophosphatase GEP4 resulting in the release of phosphatidylglycerol (PG). PG reacts with a CDP-DG through a cardiolipin synthase resulting in the release of CL and cytidine monophosphate. Cardiolipin remodelling begins with the removal of an acyl chain to form 1-monolysocardiolipin (1-MLCL) via the lipase Cld1p. This is followed by the enzyme Taz1p transferring an acyl chain from a phospholipid (e.g. phosphatidylcholine) to reform cardiolipin.

## Reactions and transport
1. Hydrogen Ion + Glycerone phosphate + NADPH => NADP + Glycerol 3-phosphate
2. (2E)-Hexadecenoyl-CoA + Glycerol 3-phosphate => Coenzyme A + 1-palmitoylglycerol 3-phosphate; catalysed by Glycerol-3-phosphate O-acyltransferase (GPT2, SCT1)
3. Palmityl-CoA + 1-palmitoylglycerol 3-phosphate => Coenzyme A + PA(12:0/14:1(11Z)); catalysed by oleoyl-CoA: lysophosphatidate acyltransferase (LOA1, ALE1, TGL4, SLC1, TGL5)
4. Transport: PA(12:0/14:1(11Z)) [Endoplasmic Reticulum] => PA(12:0/14:1(11Z)) [Mitochondrial Outer Membrane]; transporter: ERMES COMPLEX (MMM1, MDM12, MDM10, MDM34)
5. Transport: PA(12:0/14:1(11Z)) [Mitochondrial Outer Membrane] => PA(12:0/14:1(11Z)) [Inner Membrane]; transporter: Ups1/Mdm35p heterodimer (UPS1, MDM35)
6. PA(12:0/14:1(11Z)) + Cytidine triphosphate + Hydrogen Ion => CDP-DG(12:0/14:1(11Z)) + Pyrophosphate; catalysed by Phosphatidate cytidylyltransferase (CDS1, TAM41); EC 2.7.7.41
7. CDP-DG(12:0/14:1(11Z)) + Glycerol 3-phosphate => Cytidine monophosphate + PGP(16:0/16:0) + Hydrogen Ion; catalysed by CDP-diacylglycerol--glycerol-3-phosphate 3-phosphatidyltransferase (PGS1); EC 2.7.8.5
8. Water + PGP(16:0/16:0) => PG(16:0/16:0) + Phosphate; catalysed by Phosphatidylglycerophosphatase GEP4, mitochondrial (GEP4); EC 3.1.3.27
9. PG(16:0/16:0) + CDP-DG(14:1(11Z)/28:0) => Cytidine monophosphate + CL(12:0/14:1(11Z)/14:1(11Z)/28:0) + Hydrogen Ion; catalysed by Cardiolipin synthase (CMP-forming) (CRD1); EC 2.7.8.41
10. CL(12:0/14:1(11Z)/14:1(11Z)/28:0) => CL(12:0/14:1(11Z)/14:1(11Z)/28:0) (the change is not specified)
11. CL(12:0/14:1(11Z)/14:1(11Z)/28:0) => 1-MLCL(0:0/16:0/16:0/16:0); catalysed by lipase Cldp1 (CENPK1137D_3078)
12. 1-MLCL(0:0/16:0/16:0/16:0) => 2-MLCL(16:0/16:0/16:0/0:0)
13. 2-MLCL(16:0/16:0/16:0/0:0) => 2-MLCL(16:0/16:0/16:0/0:0) (the change is not specified)
14. 2-MLCL(16:0/16:0/16:0/0:0) => CL(12:0/14:1(11Z)/14:1(11Z)/28:0); catalysed by transacylase Taz1p (CENPK1137D_1833)

## Proteins
Glycerol-3-phosphate O-acyltransferase 2 (GPT2, P36148); Glycerol-3-phosphate O-acyltransferase 1 (SCT1, P32784); acyl-CoA:lyso-phospholipid acyltransferase (ALE1, Q08548); Probable 1-acyl-sn-glycerol-3-phosphate acyltransferase (SLC1, P33333); Lipase 4 (TGL4, P36165); Lysophosphatidic acid:oleoyl-CoA acyltransferase 1 (LOA1, Q06508); Lipase 5 (TGL5, Q12043); CDP-diacylglycerol--glycerol-3-phosphate 3-phosphatidyltransferase (PGS1, P25578); Phosphatidate cytidylyltransferase, mitochondrial (TAM41, P53230); Phosphatidylglycerophosphatase GEP4, mitochondrial (GEP4, P38812); Protein UPS1, mitochondrial (UPS1, Q05776); Mitochondrial distribution and morphology protein 34 (MDM34, P53083); Phosphatidate cytidylyltransferase (CDS1, P38221); Mitochondrial distribution and morphology protein 35 (MDM35, O60200); Maintenance of mitochondrial morphology protein 1 (MMM1, P41800); Mitochondrial distribution and morphology protein 10 (MDM10, P18409); Mitochondrial distribution and morphology protein 12 (MDM12, Q92328); Cardiolipin synthase (CMP-forming) (CRD1, Q07560); lipase Cldp1 (CENPK1137D_3078, N1P9W4); transacylase Taz1p (CENPK1137D_1833, N1NWI7)

## Metabolites
(2E)-Hexadecenoyl-CoA; 1-MLCL(0:0/16:0/16:0/16:0); 1-palmitoylglycerol 3-phosphate; 2-MLCL(16:0/16:0/16:0/0:0); CDP-DG(12:0/14:1(11Z)); CDP-DG(14:1(11Z)/28:0); CL(12:0/14:1(11Z)/14:1(11Z)/28:0); Coenzyme A; Cytidine monophosphate; Cytidine triphosphate; Glycerol 3-phosphate; Glycerone phosphate; Hydrogen Ion; NADP; NADPH; PA(12:0/14:1(11Z)); PG(16:0/16:0); PGP(16:0/16:0); Palmityl-CoA; Phosphate; Pyrophosphate; Water

## References
PMID 8196651, PMID 7961476, PMID 15210723, PMID 7476212, PMID 8789261, PMID 9169874, PMID 11544256, PMID 8196765, PMID 24374639, PMID 7608137, PMID 1332308, PMID 8972579, PMID 8203164

Pathway: Cardiolipin Biosynthesis CL(12:0/14:1(11Z)/14:1(11Z)/28:0) (SMP0005572, PW006370)